EMBL GEMs Ruminiclostridium thermocellum ATCC 27405: Membrane bioenergetics
Organism: Ruminiclostridium thermocellum ATCC 27405
3 reactions and 2 genes.
The model file names no subsystems; reactions are grouped by the subsystem or pathway that their identifiers have in BiGG, VMH, KEGG or MetaCyc, so a group may be only a fragment of its pathway.

1. FMN reductase  NADPH dependent
   FMN + H+ + NADPH -> NADP+ + Flavin mononucleotide reduced  (cytosol)
   Genes: CTHE_RS03000

2. NADH dehydrogenase  Menaquinone 7  no proton
   H+ + NADH + Menaquinone 7 -> NAD+ + Menaquinol 7  (cytosol)
   Genes: CTHE_RS02905

3. Nitrate reductase
   2 H+ [cytosol] + Nitrate [cytosol] + Menaquinol 7 [cytosol] -> H2O [cytosol] + Nitrite [cytosol] + 2 H+ [extracellular space] + Menaquinone 7 [cytosol]

Genes: CTHE_RS03000, CTHE_RS02905